Model Exported from COBRA Toolbox (emilpaulitz/PCM): MetaCyc:pyrimidine deoxyribonucleotide phosphorylation
Organism: Arabidopsis thaliana
3 reactions and 3 genes.

- Adenosine 5-triphosphate + H+, proton + dCDP <=> Adenosine 5-diphosphate + dCTP in the chloroplast. ATP:dCDP phosphotransferase (EC 2.7.4.6), encoded by NDPK3 [At4g11010] or AT4G23900 [At4g23900] or NDPK2 [At5g63310].
- Adenosine 5-triphosphate + H+, proton + dTDP <=> Adenosine 5-diphosphate + dTTP in the chloroplast. ATP:dTDP phosphotransferase (EC 2.7.4.6), encoded by NDPK3 [At4g11010] or AT4G23900 [At4g23900] or NDPK2 [At5g63310].
- Adenosine 5-triphosphate + H+, proton + dTMP => Adenosine 5-diphosphate + dTDP in the chloroplast. ATP:dTMP phosphotransferase (EC 2.7.4.12, 2.7.4.9), no gene assigned. Imported from aragem model, gpr from Uniprot